One subsystem of Sphingomonas_sp__Leaf34_SEED_model (roschlec/phdproject), a genome-scale metabolic model of Sphingomonas sp. Leaf34: 7 reactions and 8 genes.
The model file names no subsystems; reactions are grouped by the subsystem or pathway that their identifiers have in BiGG, VMH, KEGG or MetaCyc, so a group may be only a fragment of its pathway.

reaction | equation | compartment | EC | gene rule | PMID
dTTP:alpha-D-glucose-1-phosphate thymidylyltransferase | Glucose-1-phosphate + TTP <=> PPi + dTDPglucose | cytosol_0 | 2.7.7.24 | fig|1736216.4.peg.3254 | -
dTDPglucose 4,6-hydro-lyase | dTDPglucose => H2O + dTDP-4-oxo-6-deoxy-D-glucose | cytosol_0 | 4.2.1.46 | fig|1736216.4.peg.3252 or fig|1736216.4.peg.267 | -
dTDP-4-dehydro-6-deoxy-D-glucose 3,5-epimerase | dTDP-4-oxo-6-deoxy-D-glucose <=> dTDP-4-oxo-L-rhamnose | cytosol_0 | 5.1.3.13 | fig|1736216.4.peg.3251 | -
dTDP-6-deoxy-L-mannose:NADP+ 4-oxidoreductase | NADP + dTDP-rhamnose <=> NADPH + H+ + dTDP-4-oxo-L-rhamnose | cytosol_0 | 1.1.1.133 | fig|1736216.4.peg.3253 or fig|1736216.4.peg.3253 | -
1D myo Inositol 3 phosphate phosphohydrolase | H2O + Inositol 3-phosphate => Phosphate + L-Inositol | cytosol_0 | 3.1.3.25 | fig|1736216.4.peg.1877 | -
myo-Inositol:NAD+ 2-oxidoreductase | NAD + L-Inositol <=> NADH + H+ + 2-Inosose | cytosol_0 | 1.1.1.18 | fig|1736216.4.peg.2235 | -
ATP:D-glucose 6-phosphotransferase | ATP + D-Glucose <=> ADP + H+ + D-glucose-6-phosphate | cytosol_0 | 2.7.1.1, 2.7.1.2 | fig|1736216.4.peg.2457 | -

Subsystem: Streptomycin biosynthesis